ubiquinol-9 biosynthesis (prokaryotic) in an organism or community that the file does not name
Subsystem of agita_genomic (mishakula-group/Dechloromonas_agitata_GSM), a genome-scale metabolic model of an organism or community that the file does not name. It holds 12 reactions and 3 genes.

- S-Adenosyl-L-methionine-c0 + 2-Hexaprenyl-6-methoxy-1,4-benzoquinone => H+-c0 + S-Adenosyl-homocysteine-c0 + 2-Hexaprenyl-3-methyl-6-methoxy-1,4-benzoquinone in the cytosol. rxn03391 (EC 2.1.1.201), encoded by NZ_KI912532_1_1001375_1002097. KEGG R04983; MetaNetX MNXR109269.
- S-Adenosyl-L-methionine-c0 + 2-Octaprenyl-6-hydroxyphenol-c0 <=> H+-c0 + S-Adenosyl-homocysteine-c0 + 2-Octaprenyl-6-methoxyphenol-c0 in the cytosol. S-adenosyl-L-methionine:3-(all-trans-octaprenyl)benzene-1,2-diol 2-O-methyltransferase (EC 2.1.1.222), encoded by NZ_KI912532_1_3338645_3339340. KEGG R04988; MetaNetX MNXR102170.
- S-Adenosyl-L-methionine-c0 + 3-Demethylubiquinone-9 <=> S-Adenosyl-homocysteine-c0 + Ubiquinone-9 in the cytosol. S-adenosyl-L-methionine:2-nonaprenyl-3-methyl-5-hydroxy-6-methoxy-1,4-benzoquinone 3-O-methyltransferase (EC 2.1.1.64), encoded by NZ_KI912532_1_3338645_3339340. KEGG R07235; MetaNetX MNXR110921.
- S-Adenosyl-L-methionine-c0 + 2-Octaprenyl-3-methyl-5-hydroxy-6-methoxy-1,4-benzoquinol-c0 <=> H+-c0 + S-Adenosyl-homocysteine-c0 + Ubiquinol-8-c0 in the cytosol. 5-demethylubiquinone-8 methyltransferase (EC 2.1.1.64), encoded by NZ_KI912532_1_3338645_3339340. MetaNetX MNXR97527.
- S-Adenosyl-L-methionine-c0 + 2-Octaprenyl-3-methyl-5-hydroxy-6-methoxy-1,4-benzoquinone <=> H+-c0 + S-Adenosyl-homocysteine-c0 + Ubiquinone-8-c0 in the cytosol. 3-demethylubiquinone-9 3-o-methyltransferase (EC 2.1.1.64), encoded by NZ_KI912532_1_3338645_3339340. KEGG R05614; MetaNetX MNXR109714.
- S-Adenosyl-L-methionine-c0 + 3-Polyprenylcatechol <=> H+-c0 + S-Adenosyl-homocysteine-c0 + 2-Polyprenyl-6-methoxyphenol in the cytosol. S-adenosyl-L-methionine:3-polyprenylcatechol 1-O-methyltransferase (EC 2.1.1.222), encoded by NZ_KI912532_1_3338645_3339340.
- S-Adenosyl-L-methionine-c0 + 2-Polyprenyl-3-methyl-5-hydroxy-6-methoxy-1,4-benzoquinone <=> H+-c0 + S-Adenosyl-homocysteine-c0 + Q in the cytosol. R08781 (EC 2.1.1.64), encoded by NZ_KI912532_1_3338645_3339340.
- S-Adenosyl-L-methionine-c0 + 2-Octaprenyl-6-methoxy-1,4-benzoquinone-c0 => H+-c0 + S-Adenosyl-homocysteine-c0 + 2-Octaprenyl-3-methyl-6-methoxy-1,4-benzoquinone-c0 in the cytosol. URFGTT (EC 2.1.1.201), encoded by NZ_KI912532_1_1001375_1002097. KEGG R04990; MetaNetX MNXR105158.
- 4-Hydroxybenzoate-c0 + all-trans-Hexaprenyl diphosphate-c0 => PPi-c0 + H+-c0 + 3-Hexaprenyl-4-hydroxybenzoate-c0 in the cytosol. R05616 (EC 2.5.1.39), encoded by NZ_KI912532_1_480852_480013. KEGG R05616; MetaNetX MNXR100569.
- 4-Hydroxybenzoate-c0 + Solanesyl diphosphate => PPi-c0 + H+-c0 + Nonaprenyl-4-hydroxybenzoate in the cytosol. solanesyl-diphosphate:4-hydroxybenzoate nonaprenyltransferase (EC 2.5.1.39), encoded by NZ_KI912532_1_480852_480013. KEGG R07273; MetaNetX MNXR110956.
- S-Adenosyl-L-methionine-c0 + 2-Octaprenyl-6-methoxy-1,4-benzoquinol-c0 => H+-c0 + S-Adenosyl-homocysteine-c0 + 2-Octaprenyl3-methyl-6-methoxy- 1,4-benzoquinol-c0 in the cytosol. 2-Octaprenyl-6-methoxy-benzoquinol methylase (EC 2.1.1.201), encoded by NZ_KI912532_1_1001375_1002097.
- S-Adenosyl-L-methionine-c0 + 2-Polyprenyl-6-methoxy-1,4-benzoquinone => H+-c0 + S-Adenosyl-homocysteine-c0 + 2-Polyprenyl-3-methyl-6-methoxy-1,4-benzoquinone in the cytosol. R08774 (EC 2.1.1.201), encoded by NZ_KI912532_1_1001375_1002097.